# Fatty acid biosynthesis - Caloramator sp. Dgby_cultured_2
KEGG pathway cald00061
Organism: Caloramator sp. Dgby_cultured_2 (Prokaryotes > Bacteria > Clostridia > Caloramator)
The steps and any description are KEGG's general ones. This genome's genes are matched to them by orthology.
Class: Metabolism > Lipid metabolism

[Reactions]
  Acetyl-CoA <=> Malonyl-CoA. ATP + Acetyl-CoA + HCO3- <=> ADP + Orthophosphate + Malonyl-CoA (R00742, EC 6.4.1.2). Catalysed by acetyl-CoA carboxylase carboxyl transferase subunit alpha: PWK10_03365.

[Other genes on the map]
  acpP (PWK10_03315): acyl carrier protein [K02078]
  acpP (PWK10_06505): acyl carrier protein [K02078]
